AGORA2 Lactobacillus oris F0423: Cell wall biosynthesis
Organism: Lactobacillus oris F0423
54 reactions and 23 genes.
Reactions are grouped by the subsystem they have in other AGORA2 strains.

1. R07384 (CDPEAS)
   CMP + 2 H+ + Plasmenylethanolamine ⇌ 1-Alkenyl-2-acylglycerol + CDP-ethanolamine(1-)  (cytoplasm)
   Genes: g.28499.CDS.378
   MetaNetX MNXR17268

2. CDP-glycerol polyglycerophosphate glycerophosphotransferase (CDPGLYCGPT)
   N-Acetyl-beta-D-mannosaminyl-1,4-N-acetyl-D- glucosaminyldiphosphoundecaprenol + 45 CDPglycerol ⇌ 45 CMP + 45 H+ + Prenol-45n teichoic acid  (cytoplasm)
   MetaNetX MNXR28650

3. D-alanine-polyphosphoribitol ligase (ALAPGPL)
   45 D-alanine + 45 ATP + Prenol-45n teichoic acid → 45 AMP + 45 H2O + 45 Diphosphate + Prenol-45n teichoic acid-alanine substituted  (cytoplasm)
   Genes: g.28499.CDS.148 and g.28499.CDS.689 and g.28499.CDS.887 and g.28499.CDS.586
   MetaNetX MNXR28649

4. Teichoic acid D-alanine substituted export (TECAAE)
   Peptidoglycan polymer (n-1 subunits) + Prenol-45n teichoic acid-alanine substituted ⇌ glycerol teichoic acid (n=45), linked, D-ala substituted + Undecaprenyl phosphate  (cytoplasm)
   MetaNetX MNXR28654

5. UDP-N-acetylglucosamine:undecaprenylphosphate N-acetylglucosamine -1-phosphate transferase (ACGAMT), EC 2.7.8.33
   UDP-N-acetyl-alpha-D-glucosamine(2-) + Undecaprenyl phosphate → UMP + Undecaprenyl diphospho N-acetyl-glucosamine  (cytoplasm)
   MetaNetX MNXR81467

6. Minor teichoic acid synthesis (n=30) (TECA4S)
   H2O + 30 UDP-N-acetyl-D-galactosamine(2-) + 30 UDPglucose ⇌ minor teichoic acid (acetylgalactosamine glucose phosphate, n=30) + 30 UDP + 30 UMP  (cytoplasm)
   MetaNetX MNXR84311

7. phospho-N-acetylmuramoyl-pentapeptide-transferase (gamma-glutamate) (PAPPT2), EC 2.7.8.13
   UDP-N-acetylmuramoyl-L-alanyl-gamma-D-glutamyl-L-lysyl-D-alanyl-D-alanine + Undecaprenyl phosphate → Undecaprenyl-diphospho-N-acetylmuramoyl-L-alanyl-gamma-D-glutamyl-L-lysyl-D-alanyl-D-alanine + UMP  (cytoplasm)
   Genes: g.28499.CDS.378
   MetaNetX MNXR55822

8. UDP-N-acetylglucosamine-N-acetylmuramyl-(pentapeptide)pyrophosphoryl-undecaprenol N-acetylglucosamine transferase (UAGPT2), EC 2.4.1.227
   Undecaprenyl-diphospho-N-acetylmuramoyl-L-alanyl-gamma-D-glutamyl-L-lysyl-D-alanyl-D-alanine + UDP-N-acetyl-alpha-D-glucosamine(2-) → H+ + Undecaprenyl-diphospho-N-acetylmuramoyl-(N-acetylglucosamine)-L-alanyl-gamma-D-glutamyl-L-lysyl-D-alanyl-D-alanine + UDP  (cytoplasm)
   Genes: g.28499.CDS.634
   MetaNetX MNXR55984

9. glutamine synthetase (uaaGgla) (GLNSP2), EC 6.3.1.2
   ATP + Ammonium + Undecaprenyl-diphospho-N-acetylmuramoyl-(N-acetylglucosamine)-L-alanyl-gamma-D-glutamyl-L-lysyl-D-alanyl-D-alanine → ADP + H+ + phosphate + Undecaprenyl-diphospho-N-acetylmuramoyl-(N-acetylglucosamine)-L-alanyl-D-isoglutaminyl-L-lysyl-D-alanyl-D-alanine  (cytoplasm)
   Genes: g.28499.CDS.1803
   MetaNetX MNXR83020

10. phospho-N-acetylmuramoyl-pentapeptide-transferase (meso-2,6-diaminopimelate) (PAPPT3), EC 2.7.8.13
   Undecaprenyl phosphate + UDP-N-acetylmuramoyl-L-alanyl-D-glutamyl-meso-2,6-diaminopimeloyl-D-alanyl-D-alanine → Undecaprenyl-diphospho-N-acetylmuramoyl-L-alanyl-D-glutamyl-meso-2,6-diaminopimeloyl-D-alanyl-D-alanine + UMP  (cytoplasm)
   Genes: g.28499.CDS.378
   MetaNetX MNXR4101

11. UDP-N-acetylglucosamine-N-acetylmuramyl-(pentapeptide)pyrophosphoryl-undecaprenol N-acetylglucosamine transferase (UAGPT3), EC 2.4.1.227
   UDP-N-acetyl-alpha-D-glucosamine(2-) + Undecaprenyl-diphospho-N-acetylmuramoyl-L-alanyl-D-glutamyl-meso-2,6-diaminopimeloyl-D-alanyl-D-alanine → H+ + Undecaprenyl-diphospho-N-acetylmuramoyl-(N-acetylglucosamine)-L-ala-D-glu-meso-2,6-diaminopimeloyl-D-ala-D-ala + UDP  (cytoplasm)
   Genes: g.28499.CDS.634
   MetaNetX MNXR55985

12. glutamine synthetase (uaagmda) (GLNSP3), EC 6.3.1.2
   ATP + Ammonium + Undecaprenyl-diphospho-N-acetylmuramoyl-(N-acetylglucosamine)-L-ala-D-glu-meso-2,6-diaminopimeloyl-D-ala-D-ala → ADP + H+ + phosphate + Undecaprenyl-diphospho-N-acetylmuramoyl-(N-acetylglucosamine)-L-alanyl-D-glutaminyl-meso-2,6-diaminopimeloyl-D-alanyl-D-alanine  (cytoplasm)
   Genes: g.28499.CDS.1803
   MetaNetX MNXR83021

13. Peptidoglycan subunit synthesis (PEPGLY)
   Peptidoglycan polymer (n-1 subunits) + H+ + Undecaprenyl-diphospho-N-acetylmuramoyl-(N-acetylglucosamine)-L-ala-D-glu-meso-2,6-diaminopimeloyl-D-ala-D-ala → Peptidoglycan polymer (n subunits) + CO2 + Undecaprenyl diphosphate  (cytoplasm)
   Genes: g.28499.CDS.198 or g.28499.CDS.1131
   MetaNetX MNXR67415

14. undecaprenyl-diphosphatase (UDCPDP), EC 3.6.1.27
   H2O + Undecaprenyl diphosphate → H+ + phosphate + Undecaprenyl phosphate  (cytoplasm)
   MetaNetX MNXR55989

15. Teichoic acid glucose substituted export (TECAGE)
   Peptidoglycan polymer (n-1 subunits) + Prenol-45n teichoic acid-glucose substituted ⇌ glycerol teichoic acid (n=45), linked, glucose substituted + Undecaprenyl phosphate  (cytoplasm)
   MetaNetX MNXR28653

16. Teichoic acid unsubstituted export (TECAUE)
   Peptidoglycan polymer (n-1 subunits) + Prenol-45n teichoic acid ⇌ glycerol teichoic acid (n=45), linked, unsubstituted + Undecaprenyl phosphate  (cytoplasm)
   MetaNetX MNXR28652

17. Polyglycerol-phosphate alpha-glucosyltransferase (PGPGT)
   Prenol-45n teichoic acid + 45 UDPglucose ⇌ 45 H+ + Prenol-45n teichoic acid-glucose substituted + 45 UDP  (cytoplasm)
   MetaNetX MNXR80491

18. Ethanolamine ammonia-lyase (ETHAAL), EC 4.3.1.7
   Ethanolamine → Acetaldehyde + Ammonium  (cytoplasm)
   Genes: g.28499.CDS.2
   Rhea 15316; KEGG R00749; MetaNetX MNXR97968

19. glucosamine-1-phosphate N-acetyltransferase (G1PACT), EC 2.3.1.157
   Acetyl-CoA + D-Glucosamine 1-phosphate → N-Acetyl-D-glucosamine 1-phosphate + CoA + H+  (cytoplasm)
   Genes: 944562.4.414_5_4.peg
   MetaNetX MNXR2417

20. glutamine synthetase (uaaAgld) (GLNSP1), EC 6.3.1.2
   ATP + Ammonium + Undecaprenyl-diphospho-N-acetylmuramoyl-(N-acetylglucosamine)-L-alanyl-D-glutamyl-L-lysyl-D-alanyl-D-alanine → ADP + H+ + phosphate + Undecaprenyl-diphospho-N-acetylmuramoyl-(N-acetylglucosamine)-L-alanyl-D-glutaminyl-L-lysyl-D-alanyl-D-alanine  (cytoplasm)
   Genes: g.28499.CDS.1803
   MetaNetX MNXR83019

21. Hexadecanoyl(palmitoyl)-glycerol-3-phosphate O-acyltransferase (HDG3PACT)
   Glycerol 3-phosphate + fa6coa,Iso-C16:0 CoA Isohexadecanoyl-CoA ⇌ 1-hexadecanoyl-sn-glycerol 3-phosphate + CoA  (cytoplasm)
   Genes: g.28499.CDS.1169 and g.28499.CDS.86
   MetaNetX MNXR80496

22. isoheptadecanoyl-UDP-glucosyltransferase (monoglucosyl) (IHDUDPMG)
   1,2-Diisoheptadecanoyl-sn-glycerol + UDPglucose ⇌ H+ + Monoglucosyl-1,2 diisoheptadecanoylglycerol + UDP  (cytoplasm)
   MetaNetX MNXR80528

23. isoheptadecanoyl-UDP-glucosyltransferase (diglucosyl) (IHDUDPG)
   Monoglucosyl-1,2 diisoheptadecanoylglycerol + UDPglucose ⇌ Diglucosyl-1,2 diisoheptadecanoylglycerol + H+ + UDP  (cytoplasm)
   MetaNetX MNXR80519

24. isoheptadecanoyl-lipoteichoic acid synthesis (n=24), linked, unsubstituted (TECA1SI17), EC 2.7.8.12
   24 CDPglycerol + Diglucosyl-1,2 diisoheptadecanoylglycerol ⇌ 24 CMP + 24 H+ + Isoheptadecanoyllipoteichoic acid (n=24), linked, unsubstituted  (cytoplasm)
   MetaNetX MNXR28749

25. Isoheptadecanoyl-lipoteichoic acid synthesis n=24 linked glucose substituted (TECA2SI17)
   Isoheptadecanoyllipoteichoic acid (n=24), linked, unsubstituted + 24 UDPglucose ⇌ 24 H+ + Isoheptadecanoyllipoteichoic acid (n=24), linked, glucose substituted + 24 UDP  (cytoplasm)
   MetaNetX MNXR80537

26. Isoheptadecanoyl-lipoteichoic acid synthesis n=24 unlinked D-alanine substituted (TECA3SI17)
   24 D-alanine + 24 ATP + Isoheptadecanoyllipoteichoic acid (n=24), linked, unsubstituted → 24 AMP + 24 H2O + Isoheptadecanoyllipoteichoic acid (n=24), linked, D-alanine substituted + 24 Diphosphate  (cytoplasm)
   Genes: g.28499.CDS.148
   MetaNetX MNXR28776

27. isoheptadecanoyl-lipoteichoic acid synthesis (n=24), linked, N-acetylglucosamine substituted (TECA5SI17), EC 2.7.8.-
   Isoheptadecanoyllipoteichoic acid (n=24), linked, unsubstituted + 24 UDP-N-acetyl-alpha-D-glucosamine(2-) ⇌ 24 H+ + Isoheptadecanoyllipoteichoic acid (n=24), linked, N-acetyl-D-glucosamine + 24 UDP  (cytoplasm)
   MetaNetX MNXR67457

28. phosphoglucosamine mutase (PGAMT), EC 5.4.2.10
   D-Glucosamine 1-phosphate ⇌ D-Glucosamine 6-phosphate  (cytoplasm)
   Genes: 944562.4.1788_3.peg or 944562.4.1825_3.peg
   MetaNetX MNXR4183

29. Stearoyl-glycerol-3-phosphate O-acyltransferase (SGAT)
   Glycerol 3-phosphate + Stearoyl-CoA (n-C18:0CoA) → 1-octadecanoyl-sn-glycerol 3-phosphate + CoA  (cytoplasm)
   Genes: g.28499.CDS.1169 and g.28499.CDS.86
   MetaNetX MNXR92341

30. Stearoyl-UDP-glucosyltransferase monoglucosyl (SUDPMGT)
   1,2-Diacyl-sn-glycerol (dioctadecanoyl, n-C18:0) + UDPglucose → H+ + Monoglucosyl-1,2 distearoylglycerol + UDP  (cytoplasm)
   MetaNetX MNXR94335

31. Stearoyl-UDP-glucosyltransferase diglucosyl (SUDPDGT)
   Monoglucosyl-1,2 distearoylglycerol + UDPglucose → Diglucosyl-1,2 distearoylglycerol + H+ + UDP  (cytoplasm)
   MetaNetX MNXR80518

32. stearoyl-lipoteichoic acid synthesis (n=24), linked, unsubstituted (TECA1S180), EC 2.7.8.12
   24 CDPglycerol + Diglucosyl-1,2 distearoylglycerol ⇌ 24 CMP + 24 H+ + Stearoyllipoteichoic acid (n=24), linked, unsubstituted  (cytoplasm)
   MetaNetX MNXR28748

33. Stearoyl-lipoteichoic acsd synthesis n=24 linked glucose substituted (TECA2S180)
   Stearoyllipoteichoic acid (n=24), linked, unsubstituted + 24 UDPglucose ⇌ 24 H+ + Stearoyllipoteichoic acid (n=24), linked, glucose substituted + 24 UDP  (cytoplasm)
   MetaNetX MNXR80536

34. Stearoyl-lipoteichoic acid synthesis n=24 unlinked D-alanine substituted (TECA3S180)
   24 D-alanine + 24 ATP + Stearoyllipoteichoic acid (n=24), linked, unsubstituted → 24 AMP + 24 H2O + 24 Diphosphate + Stearoyllipoteichoic acid (n=24), linked, D-alanine substituted  (cytoplasm)
   Genes: g.28499.CDS.148
   MetaNetX MNXR28775

35. stearoyl-lipoteichoic acid synthesis (n=24), linked, N-acetylglucosamine substituted (TECA5S180), EC 2.7.8.-
   Stearoyllipoteichoic acid (n=24), linked, unsubstituted + 24 UDP-N-acetyl-alpha-D-glucosamine(2-) ⇌ 24 H+ + Stearoyllipoteichoic acid (n=24), linked, N-acetyl-D-glucosamine + 24 UDP  (cytoplasm)
   MetaNetX MNXR67456

36. Tetradecanoyl-CoA(myristoyl)-glycerol-3-phosphate O-acyltransferase (TDG3PACT)
   Glycerol 3-phosphate + Tetradecanoyl-CoA (n-C14:0CoA) ⇌ 1-tetradecanoyl-sn-glycerol 3-phosphate + CoA  (cytoplasm)
   Genes: g.28499.CDS.1169 and g.28499.CDS.86
   MetaNetX MNXR28660

37. DTDP-4-Dehydrorhamnose 3, 5-Epimerase (TDPDRE), EC 5.1.3.13
   dTDP-4-dehydro-6-deoxy-alpha-D-glucose(2-) → dTDP-4-dehydro-6-deoxy-L-mannose(2-)  (cytoplasm)
   Genes: g.28499.CDS.1429
   MetaNetX MNXR74752

38. anteisoheptadecanoyl-lipoteichoic acid synthesis (n=24), linked, unsubstituted (TECA1SAI17), EC 2.7.8.12
   24 CDPglycerol + Diglucosyl-1,2 dianteisoheptadecanoylglycerol ⇌ Anteisoheptadecanoyllipoteichoic acid (n=24), linked, unsubstituted + 24 CMP + 24 H+  (cytoplasm)
   MetaNetX MNXR28750

39. Anteisoheptadecanoyl-lipoteichoic acid synthesis n=24 linked glucose substituted (TECA2SAI17)
   Anteisoheptadecanoyllipoteichoic acid (n=24), linked, unsubstituted + 24 UDPglucose ⇌ Anteisoheptadecanoyllipoteichoic acid (n=24), linked, glucose substituted + 24 H+ + 24 UDP  (cytoplasm)
   MetaNetX MNXR80538

40. Anteisoheptadecanoyl-lipoteichoic acid synthesis n=24 unlinked D-alanine substituted (TECA3SAI17)
   Anteisoheptadecanoyllipoteichoic acid (n=24), linked, unsubstituted + 24 D-alanine + 24 ATP → Anteisoheptadecanoyllipoteichoic acid (n=24), linked, D-alanine substituted + 24 AMP + 24 H2O + 24 Diphosphate  (cytoplasm)
   Genes: g.28499.CDS.148
   MetaNetX MNXR28777

41. anteisoheptadecanoyl-lipoteichoic acid synthesis (n=24), linked, N-acetylglucosamine substituted (TECA5SAI17), EC 2.7.8.-
   Anteisoheptadecanoyllipoteichoic acid (n=24), linked, unsubstituted + 24 UDP-N-acetyl-alpha-D-glucosamine(2-) ⇌ Anteisoheptadecanoyllipoteichoic acid (n=24), linked, N-acetyl-D-glucosamine + 24 H+ + 24 UDP  (cytoplasm)
   MetaNetX MNXR67458

42. Myristoyl-lipoteichoic acid synthesis n=24 unlinked D-alanine substituted (TECA3S140)
   24 D-alanine + 24 ATP + Myristoyllipoteichoic acid (n=24), linked, unsubstituted → 24 AMP + 24 H2O + Myristoyllipoteichoic acid (n=24), linked, D-alanine substituted + 24 Diphosphate  (cytoplasm)
   Genes: g.28499.CDS.148
   MetaNetX MNXR94336

43. Palmitoyl-lipoteichoic acid synthesis n=24 unlinked D-alanine substituted (TECA3S160)
   24 D-alanine + 24 ATP + Palmitoyllipoteichoic acid (n=24), linked, unsubstituted → 24 AMP + 24 H2O + Palmitoyllipoteichoic acid (n=24), linked, D-alanine substituted + 24 Diphosphate  (cytoplasm)
   Genes: g.28499.CDS.148
   MetaNetX MNXR28773

44. Anteisopentadecanoyl-lipoteichoic acid synthesis n=24 unlinked D-alanine substituted (TECA3SAI15)
   Anteisopentadecanoyllipoteichoic acid (n=24), linked, unsubstituted + 24 D-alanine + 24 ATP → Anteisopentadecanoyllipoteichoic acid (n=24), linked, D-alanine substituted + 24 AMP + 24 H2O + 24 Diphosphate  (cytoplasm)
   Genes: g.28499.CDS.148
   MetaNetX MNXR80543

45. Isotetradecanoyl-lipoteichoic acid synthesis n=24 unlinked D-alanine substituted (TECA3SI14)
   24 D-alanine + 24 ATP + Isotetradecanoyllipoteichoic acid (n=24), linked, unsubstituted → 24 AMP + 24 H2O + Isotetradecanoyllipoteichoic acid (n=24), linked, D-alanine substituted + 24 Diphosphate  (cytoplasm)
   Genes: g.28499.CDS.148
   MetaNetX MNXR28778

46. Isopentadecanoyl-lipoteichoic acid synthesis n=24 unlinked D-alanine substituted (TECA3SI15)
   24 D-alanine + 24 ATP + Isopentadecanoyllipoteichoic acid (n=24), linked, unsubstituted → 24 AMP + 24 H2O + Isopentadecanoyllipoteichoic acid (n=24), linked, D-alanine substituted + 24 Diphosphate  (cytoplasm)
   Genes: g.28499.CDS.148
   MetaNetX MNXR28779

47. Isohexadecanoyl-lipoteichoic acid synthesis n=24 unlinked D-alanine substituted (TECA3SI16)
   24 D-alanine + 24 ATP + Isohexadecanoyllipoteichoic acid (n=24), linked, unsubstituted → 24 AMP + 24 H2O + Isohexadecanoyllipoteichoic acid (n=24), linked, D-alanine substituted + 24 Diphosphate  (cytoplasm)
   Genes: g.28499.CDS.148
   MetaNetX MNXR28781

48. UDP-N-acetylenolpyruvoylglucosamine reductase (UAPGR), EC 1.1.1.158
   H+ + NADPH + UDP-N-acetyl-3-O-(1-carboxyvinyl)-D-glucosamine → NADP+ + UDP-N-acetylmuramate  (cytoplasm)
   Genes: g.28499.CDS.1776
   MetaNetX MNXR55988

49. UDP-N-acetylmuramoyl-L-alanine synthetase (UAMAS), EC 6.3.2.8
   L-alanine + ATP + UDP-N-acetylmuramate → ADP + H+ + phosphate + UDP-N-acetylmuramoyl-L-alanine  (cytoplasm)
   Genes: g.28499.CDS.880
   MetaNetX MNXR55986

50. UDP-N-acetylmuramoyl-L-alanyl-D-glutamate synthetase (UAMAGS), EC 6.3.2.9
   ATP + D-Glutamate + UDP-N-acetylmuramoyl-L-alanine → ADP + H+ + phosphate + UDP-N-acetylmuramoyl-L-alanyl-D-glutamate  (cytoplasm)
   Genes: g.28499.CDS.579 or g.28499.CDS.70
   MetaNetX MNXR5205

51. UDP-N-acetylmuramoyl-L-alanyl-D-glutamyl-meso-2,6-diaminopimelate synthetase (UAAGDS), EC 6.3.2.13
   meso-2,6-Diaminoheptanedioate + ATP + UDP-N-acetylmuramoyl-L-alanyl-D-glutamate → ADP + H+ + phosphate + UDP-N-acetylmuramoyl-L-alanyl-D-gamma-glutamyl-meso-2,6-diaminopimelate  (cytoplasm)
   MetaNetX MNXR5186

52. UDP-N-acetylmuramoyl-L-alanyl-D-glutamyl-meso-2,6-diaminopimeloyl-D-alanyl-D-alanine synthetase (UGMDDS), EC 6.3.2.15
   D-Alanyl-D-alanine + ATP + UDP-N-acetylmuramoyl-L-alanyl-D-gamma-glutamyl-meso-2,6-diaminopimelate → ADP + H+ + phosphate + UDP-N-acetylmuramoyl-L-alanyl-D-glutamyl-meso-2,6-diaminopimeloyl-D-alanyl-D-alanine  (cytoplasm)
   Genes: g.28499.CDS.343
   MetaNetX MNXR5251

53. Undecaprenyl diphosphate synthase (UDCPDPS), EC 2.5.1.31
   Farnesyl diphosphate + 8 Isopentenyl diphosphate → 8 Diphosphate + Undecaprenyl diphosphate  (cytoplasm)
   Genes: g.28499.CDS.528
   MetaNetX MNXR55990

54. URFGTT, EC 2.1.1.-
   2-Octaprenyl-6-methoxy-1,4-benzoquinone + S-Adenosyl-L-methionine → 2-Octaprenyl-3-methyl-6-methoxy-1,4-benzoquinone + S-Adenosyl-L-homocysteine + H+  (cytoplasm)
   Genes: 944562.4.52_13.peg
   MetaNetX MNXR56039